KBase model GCF_000376645.1: Biotin metabolism
Organism: Mannheimia haemolytica M42548
3 reactions and 4 genes.
The model file names no subsystems; reactions are grouped by the subsystem or pathway that their identifiers have in BiGG, VMH, KEGG or MetaCyc, so a group may be only a fragment of its pathway.

1. 6-Carboxyhexanoyl-CoA:L-alanine C-carboxyhexanoyltransferase (decarboxylating) (rxn02297_c0), EC 2.3.1.47
   L-Alanine + H+ + Pimeloyl-CoA -> CoA + CO2 + 8-Amino-7-oxononanoate  (cytosol)
   Genes: MHH_RS21190

2. S-Adenosyl-L-methionine:8-amino-7-oxononanoate aminotransferase (rxn02312_c0), EC 2.6.1.62
   S-Adenosyl-L-methionine + 8-Amino-7-oxononanoate <-> 7-8-Diaminononanoate + S-Adenosyl-4-methylthio-2-oxobutanoate  (cytosol)
   Genes: MHH_RS21195

3. 7,8-Diaminononanoate:carbon-dioxide cyclo-ligase (rxn02277_c0), EC 6.3.3.3
   ATP + CO2 + 7-8-Diaminononanoate -> ADP + Phosphate + 3 H+ + Dethiobiotin  (cytosol)
   Genes: MHH_RS21175 and MHH_RS23880

Genes: MHH_RS21195, MHH_RS21175, MHH_RS23880, MHH_RS21190